A KEGG organism pathway
Organism: Micromonospora sp. FIMYZ51 (Prokaryotes > Bacteria > Actinomycetota > Micromonospora)
The steps and any description are KEGG's general ones. This genome's genes are matched to them by orthology.
Only part of this genome's gene assignments is listed here.

## Genes
  ligA (QQG74_06765): DNA ligase (NAD+) [K01972; EC 6.5.1.2]
  dnaE (QQG74_11685): DNA polymerase III subunit alpha [K02337; EC 2.7.7.7]
  dnaN (QQG74_00010): DNA polymerase III subunit beta [K02338; EC 2.7.7.7]
  dnaN (QQG74_09855): DNA polymerase III subunit beta [K02338; EC 2.7.7.7]
  holA (QQG74_25255): DNA polymerase III subunit delta [K02340; EC 2.7.7.7]
  QQG74_09920: exonuclease domain-containing protein [K02342; EC 2.7.7.7]
  xseA (QQG74_04580): exodeoxyribonuclease VII large subunit [K03601; EC 3.1.11.6]
  QQG74_04575: exodeoxyribonuclease VII small subunit [K03602; EC 3.1.11.6]
  QQG74_27070: ATP-dependent DNA helicase [K03657; EC 5.6.2.4]
  pcrA (QQG74_27450): DNA helicase PcrA [K03657; EC 5.6.2.4]

The pathway described above: Mismatch repair - Micromonospora sp. FIMYZ51
KEGG pathway micf03430
Class: Genetic Information Processing > Replication and repair
